Exchange and demand reactions in an organism or community that the file does not name
Subsystem of model (Unsaif/metabolic_modelling_advancements), a genome-scale metabolic model of an organism or community that the file does not name. It holds 129 reactions.

Boundary reactions, extracellular space, both ways: D-Glucose; H2O; H+; 2-Phosphoglycolate; L-Leucine; Chloride; L-alanine-D-glutamate-meso-2,6-diaminoheptanedioate-D-alanine; 5-Methylthio-D-ribose; Acetoacetate; Acetaldehyde; Acetate; Choline; Phosphate; Acetyl-cystine-bimane; Ammonium; Acetamide; L-Malate; D-Alanyl-D-alanine; L-Asparagine; D-Alanine; Glycine; L-Serine; L-Threonine; L-Arginine; Maltose; Amylose (n=300 repeat units, alpha-1,4-glc); N-Acetyl-D-glucosamine(anhydrous)N-Acetylmuramic acid; Fe3+; L-Lysine; Ornithine; Arsenite; Arsenate; Potassium; L-Proline; Beta-Alanine; Methanol; Bimane; Butyrate (n-C4:0); Benzoate; Calcium; Cellulose (n=6 repeating units); Citrate; Magnesium; Mn2+; Co2+; Zinc; Succinate; Formate; Oxalate; CO2; L-Carnitine; Cu2+; O2; Cytidine; Decanoate (n-C10:0); D-Serine; D-Galacturonate; Ethanolamine; Ethanol; H2; Fe2+; Enterochelin; Fe-enterobactin; Fumarate; D-Glucose 1-phosphate; D-Galactose; D-Gluconate; D-Glucuronate; Beta-1,3/1,4-glucan (Barley, n=6, Glc beta1->3,4 Glc); Beta-1,3/1,4-glucan (Barley, n=4, Glc beta1->3,4 Glc); Glycerol 3-phosphate; Glycine betaine; Glycogen (n=1500 repeat units) (glc alpha 1,4/6 glc); Glycerol; Guanine; Hydrogen sulfide; 3-hydroxycinnamic acid; 4-Hydroxyphenylacetate; Hypoxanthine; Hexanoate (n-C6:0); Taurine; L-Isoleucine; Myo-Inositol; Lactose; L-Lactate; Maltoheptaose; Two linked disacharide pentapeptide murein units (uncrosslinked, middle of chain); Two disacharide linked murein units, pentapeptide crosslinked tetrapeptide (A2pm->D-ala) (middle of chain); Two disacharide linked murein units, pentapeptide corsslinked tripeptide (A2pm->A2pm) (middle of chain); Three linked disacharide pentapeptide murein units (uncrosslinked, middle of chain); Three disacharide linked murein units (pentapeptide crosslinked tetrapeptide (A2pm->D-ala) tetrapeptide corsslinked tetrapeptide (A2pm->D-ala)) (middle of chain); Molybdate; Undecaprenyl-diphospho-N-acetylmuramoyl-(N-acetylglucosamine)-L-ala-D-glu-meso-2,6-diaminopimeloyl-D-ala-D-ala; Undecaprenyl diphosphate; Methanesulfonate; Nitrite; Nitrate; Nitric oxide; Undecaprenyl diphosphate galactose-rhamnose-mannose-abequose-acetyl; Octanoate (n-C8:0); Phenylacetic acid; Phthiocerol dimycocerosate A (Mtb); Propionate (n-C3:0); Phenol phthiocerol dimycocerosate (Mtb); Putrescine; Pyruvate; Sulfate; Urate; L-Valine; Spermidine; D-Ribose; Salmochelin-S4-Fe-III; Salmochelin-S4; D-Sorbitol; Shikimate; Sulfur; L-tartrate; Toluene; Trehalose; Thiosulfate; Xanthosine; Xylotriose; D-Xylose.

Boundary reactions, cytosol, leaves the system: 4-Hydroxy-benzyl alcohol; Bis-molybdopterin guanine dinucleotide; Heme O; Molybdate; Siroheme.

Boundary reactions, extracellular space, leaves the system: Glycolaldehyde.